Pentose phosphate pathway in Prevotella intermedia
Subsystem of 28131.7 (emmamglass/PATHGENN), a genome-scale metabolic model of Prevotella intermedia. It holds 12 reactions and 11 genes.
The model file names no subsystems; reactions are grouped by the subsystem or pathway that their identifiers have in BiGG, VMH, KEGG or MetaCyc, so a group may be only a fragment of its pathway.
Identifiers like add:HUW48_06260 are KEGG genes, often of other species, which seem to stand in for this genome's matching genes.

- H2O + Gluconolactone ⇌ GLCN + H+ in the cytosol. D-Glucono-1,5-lactone lactonohydrolase (EC 3.1.1.17), encoded by add:HUW48_06260 or psl:Psta_4204.
- D-Ribose + ATP ⇌ ribose-5-phosphate + ADP + H+ in the cytosol. Ribokinase (EC 2.7.1.15), encoded by mbj:KQ51_01759.
- ribose-5-phosphate ⇌ D-Ribulose5-phosphate in the cytosol. 5-phosphoribose isomerase (EC 5.3.1.6), encoded by pit:PIN17_A1359.
- D-Ribulose5-phosphate ⇌ D-Xylulose5-phosphate in the cytosol. Erythrose-4-Phosphate Epimerase (EC 5.1.3.1), encoded by pit:PIN17_A1713.
- D-Xylulose5-phosphate + alpha-D-Ribose 5-phosphate ⇌ Sedoheptulose7-phosphate + Glyceraldehyde3-phosphate in the cytosol. Transketolase (EC 2.2.1.1), encoded by pit:PIN17_A1360.
- deoxyribose-5-phosphate ⇌ Acetaldehyde + Glyceraldehyde3-phosphate in the cytosol. 2-Deoxy-D-Ribose-5-Phosphate Acetaldehyde-Lyase (D-Glyceraldehyde-3-Phosphate-Forming) (EC 4.1.2.4), encoded by pit:PIN17_A0528.
- D-Xylulose5-phosphate + D-Erythrose4-phosphate ⇌ Glyceraldehyde3-phosphate + 6-O-phosphonato-beta-D-fructofuranose in the cytosol. D-Fructose 6-phosphate:D-glyceraldehyde-3-phosphate glycolaldehyde transferase (EC 2.2.1.1), encoded by pit:PIN17_A1360.
- Glyceraldehyde3-phosphate + Sedoheptulose7-phosphate ⇌ D-Erythrose4-phosphate + 6-O-phosphonato-beta-D-fructofuranose in the cytosol. TRANSALDOL-RXN (EC 2.2.1.2), no gene assigned.
- ATP + ribose-5-phosphate ⇌ AMP + H+ + PRPP in the cytosol. 5-phosphoribose pyrophosphorylase (EC 2.7.6.1), encoded by pit:PIN17_A1630.
- deoxyribose-5-phosphate + ADP + H+ ⇌ Thyminose + ATP in the cytosol. Deoxyribokinase (EC 2.7.1.15), encoded by mbj:KQ51_01759.
- Ribose 1-phosphate ⇌ alpha-D-Ribose 5-phosphate in the cytosol. Phosphoglucomutase (EC 5.4.2.2, 5.4.2.7), encoded by salx:SALLE_v1c03860 or pit:PIN17_0340.
- ATP + Glycerate ⇌ ADP + H+ + 2-Phospho-D-glycerate in the cytosol. ATP:(R)-glycerate 2-phosphotransferase (EC 2.7.1.-, 2.7.1.165, 2.7.1.31), encoded by pit:PIN17_A1593.